1033736.3 (emmamglass/ProbioticsAndWomensHealth): Steroid degradation
Organism: Brevibacterium senegalense
4 reactions and 5 genes.
The model file names no subsystems; reactions are grouped by the subsystem or pathway that their identifiers have in BiGG, VMH, KEGG or MetaCyc, so a group may be only a fragment of its pathway.
The model names genes by KEGG entries, such as tpr:Tpau_3517. These are probably homologs, not this organism's own genes.

- 1,4-Androstadiene-3,17-dione + NADH + O2 + H+ -> 9alpha-Hydroxyandrosta-1,4-diene-3,17-dione + H2O + NAD in the cytosol. Androsta-1,4-Diene-3,17-Dione,Nadh:Oxygen Oxidoreductase (9Alpha-Hydroxylating) (EC 1.14.13.142), encoded by tpr:Tpau_3517 or rme:Rmet_0543.
- 5-Androstene-3,17-dione <-> Androstenedione in the cytosol. 5-androstene-3,17-dione delta5-delta4-isomerase (EC 5.3.3.1), encoded by bri:FDF13_06580.
- 3-HSA + O2 + FMNH2 -> 3,4-Dihydroxy-9,10-secoandrosta-1,3,5(10)-triene-9,17-dione + H2O + FMN in the cytosol. 3-Hydroxy-9,10-Secoandrosta-1,3,5(10)-Triene-9,17-Dione,Fmnh2:Oxygen Oxidoreductase (EC 1.14.14.12), encoded by psea:WY02_09245.
- Cholesterol + NAD <-> Cholestenone + NADH + H+ in the cytosol. Cholesterol:Nad+ 3-Oxidoreductase (EC 1.1.1.145, 5.3.3.1), encoded by mdx:BTO20_08365.